Thiamine metabolism in Bacillus cereus G9241
Subsystem of AGORA2 Bacillus cereus G9241, a genome-scale metabolic model of Bacillus cereus G9241, version 2.01. It holds 13 reactions and 20 genes.

- 5-amino-1-(5-phospho-D-ribosyl)imidazole + H2O -> 4-Amino-5-hydroxymethyl-2-methylpyrimidine + glycolaldehyde + 0.5 O2 + phosphate in the cytosol. 4-amino-5-hydroxymethyl-2-methylpyrimidine synthetase, encoded by AQ16_RS14400.
- 4-Amino-5-hydroxymethyl-2-methylpyrimidine + ATP -> 4-Amino-2-methyl-5-phosphomethylpyrimidine + ADP + H+ in the cytosol. hydroxymethylpyrimidine kinase (ATP) (EC 2.7.1.49), encoded by AQ16_RS09170.
- 4-Amino-2-methyl-5-phosphomethylpyrimidine + ATP -> 2-Methyl-4-amino-5-hydroxymethylpyrimidine diphosphate + ADP in the cytosol. phosphomethylpyrimidine kinase (EC 2.7.4.7), encoded by AQ16_RS09170.
- 2-Methyl-4-amino-5-hydroxymethylpyrimidine diphosphate + 4-Methyl-5-(2-phosphoethyl)-thiazole + H+ -> Diphosphate + Thiamin monophosphate in the cytosol. thiamine-phosphate diphosphorylase (EC 2.5.1.3), encoded by AQ16_RS10925.
- ATP + Thiamin monophosphate -> ADP + Thiamine diphosphate in the cytosol. thiamine-phosphate kinase (EC 2.7.4.16), no gene assigned.
- 5-amino-1-(5-phospho-D-ribosyl)imidazole + H2O + NAD+ -> 4-Amino-2-methyl-5-phosphomethylpyrimidine + 2 Formate + 3 H+ + NADH in the cytosol. 4-amino-2-methyl-5-phosphomethylpyrimidine synthetase, no gene assigned.
- Glycine + O2 -> Hydrogen peroxide + Iminoglycine in the cytosol. Glycine oxidase (EC 1.4.3.19), encoded by AQ16_RS09190 or WP_001969602.1.
- Glycine + H2O + O2 -> glyoxylate + Hydrogen peroxide + Ammonium in the cytosol. Glycine oxidase (EC 1.4.3.19, 1.4.3.3), encoded by WP_001969602.1 or AQ16_RS09190.
- H2O + thiamine(1+) triphosphate(4-) -> H+ + phosphate + Thiamine diphosphate in the cytosol. Thiamine-Triphosphatase (EC 3.6.1.28), encoded by WP_001973369.1.
- ATP + L-cysteine + 1-deoxy-D-xylulose 5-phosphate + L-tyrosine -> 4-Hydroxy-benzyl alcohol + 4-Methyl-5-(2-phosphoethyl)-thiazole + L-alanine + AMP + CO2 + H2O + H+ + Diphosphate in the cytosol. thiazole phosphate synthesis, encoded by unknown genes and AQ16_RS09180 and (WP_001020769.1 or AQ16_RS18625 or AQ16_RS18445 or WP_001973688.1 or WP_001973614.1) and AQ16_RS09175 and AQ16_RS09185.
- ATP + Thiamin -> AMP + H+ + Thiamine diphosphate in the cytosol. Thiamin Pyrophosphokinase (Ec 2.7.6.2), encoded by AQ16_RS21500.
- H2O + Thiamin -> 4-Amino-5-hydroxymethyl-2-methylpyrimidine + 4-Methyl-5-(2-hydroxyethyl)-thiazole + H+ in the cytosol. thiaminase (EC 3.5.99.2), encoded by AQ16_RS00415 or (AQ16_RS20490 or WP_002194086.1).
- 4-Methyl-5-(2-hydroxyethyl)-thiazole + ATP -> 4-Methyl-5-(2-phosphoethyl)-thiazole + ADP + H+ in the cytosol. hydroxyethylthiazole kinase (EC 2.7.1.50), encoded by AQ16_RS10930 or WP_001974721.1.